I48 (AGStecher/OMM12-Resource): glucosylglycerol biosynthesis
Organism: Bacteroides caecimuris
5 reactions and 1 gene.

1. alpha-D-Glucose 1-phosphate 1,6-phosphomutase, EC 5.4.2.2, 2.7.5.1
   Glucose-1-phosphate <=> D-glucose-6-phosphate  (cytosol)
   Genes: QQR16988_1
   KEGG R08639; MetaNetX MNXR102548

2. D-Ribose 1,5-phosphomutase, EC 5.4.2.2, 2.7.5.1
   Ribose 1-phosphate <=> ribose-5-phosphate  (cytosol)
   Genes: QQR16988_1
   MetaNetX MNXR106810

3. alpha-D-Hexose 1-phosphate 1,6-phosphomutase, EC 5.4.2.2, 2.7.5.1
   alpha-D-Hexose 1-phosphate <=> alpha-D-Hexose 6-phosphate  (cytosol)
   Genes: QQR16988_1
   KEGG R03319; MetaNetX MNXR108091

4. alpha-D-glucose 1,6-phosphomutase, EC 5.4.2.2, 2.7.5.1
   Glucose-1-phosphate <=> beta-D-Glucose 6-phosphate  (cytosol)
   Genes: QQR16988_1

5. D-Ribose 1,5-phosphomutase, EC 5.4.2.2, 2.7.5.1
   Ribose 1-phosphate <=> alpha-D-Ribose 5-phosphate  (cytosol)
   Genes: QQR16988_1